One subsystem of blankName (saracardoso/Metabolic_Models), a genome-scale metabolic model of Homo sapiens: 12 reactions and 6 genes.

reaction | equation | compartment | EC | gene rule | PMID
MAR02281 | H+ + myristoyl-CoA + NADPH + O2 -> (9E)-tetradecenoyl-CoA + 2 H2O + NADP+ | cytosol | 1.14.19.1 | SCD or SCD5 | - Closed in the default model.
MAR02282 | H+ + myristoyl-CoA + NADPH + O2 -> (7Z)-tetradecenoyl-CoA + 2 H2O + NADP+ | cytosol | 1.14.19.1 | SCD or SCD5 | - Closed in the default model.
MAR02284 | H+ + myristoyl-CoA + NADPH + O2 -> 5-tetradecenoyl-CoA + 2 H2O + NADP+ | cytosol | 1.14.19.1 | SCD or SCD5 | - Closed in the default model.
MAR02286 | H+ + NADPH + O2 + palmitoyl-CoA -> 2 H2O + NADP+ + palmitoleoyl-CoA | cytosol | 1.14.19.1 | SCD or SCD5 | - Closed in the default model.
MAR02287 | H+ + NADPH + O2 + palmitoyl-CoA -> 7-hexadecenoyl-CoA + 2 H2O + NADP+ | cytosol | 1.14.19.1 | SCD or SCD5 | - Closed in the default model.
MAR02292 | H+ + NADPH + O2 + stearoyl-CoA -> (13Z)-octadecenoyl-CoA + 2 H2O + NADP+ | cytosol | 1.14.19.1 | SCD or SCD5 | - Closed in the default model.
MAR02293 | H+ + NADPH + O2 + stearoyl-CoA -> cis-vaccenoyl-CoA + 2 H2O + NADP+ | cytosol | 1.14.19.1 | SCD or SCD5 | -
MAR02294 | H+ + NADPH + O2 + stearoyl-CoA -> 2 H2O + NADP+ + oleoyl-CoA | cytosol | 1.14.19.1 | SCD or SCD5 or FADS6 | - Closed in the default model.
MAR02359 | H+ + NADPH + O2 + oleoyl-CoA -> (6Z,9Z)-octadecadienoyl-CoA + 2 H2O + NADP+ | cytosol | 1.14.19.- | FADS2 or FADS1 or FADS3 | - Closed in the default model.
MAR02295 | H+ + NADPH + O2 + stearoyl-CoA -> (9E)-octadecenoyl-CoA + 2 H2O + NADP+ | cytosol | 1.14.19.1 | SCD or SCD5 | - Closed in the default model.
MAR02296 | H+ + NADPH + O2 + stearoyl-CoA -> (7Z)-octadecenoyl-CoA + 2 H2O + NADP+ | cytosol | 1.14.19.1 | SCD or SCD5 | -
MAR02365 | (8Z,11Z)-eicosadienoyl-CoA + H+ + NADPH + O2 -> (5Z,8Z,11Z)-eicosatrienoyl-CoA + 2 H2O + NADP+ | cytosol | 1.14.19.- | FADS2 or FADS1 or FADS3 | - Closed in the default model.

Genes: SCD, SCD5, FADS6, FADS2, FADS1, FADS3

Subsystem: Fatty acid desaturation (even-chain)